# Purine metabolism - Polynucleobacter sp. KF022
KEGG pathway polk00230
Organism: Polynucleobacter sp. KF022 (Prokaryotes > Bacteria > Betaproteobacteria > Polynucleobacter)
Genes are placed on KEGG's reference pathway by orthology. The organism may not use every step.
Only part of this genome's gene assignments is listed here.
Class: Metabolism > Nucleotide metabolism

De novo purine biosynthesis, PRPP + glutamine => IMP (module M00048, complete in this genome):
(1) 5-Phospho-alpha-D-ribose 1-diphosphate + L-Glutamine => 5-Phosphoribosylamine. 5-Phosphoribosylamine + Diphosphate + L-Glutamate <=> L-Glutamine + 5-Phospho-alpha-D-ribose 1-diphosphate + H2O (R01072, EC 2.4.2.14). Catalysed by amidophosphoribosyltransferase: purF (PKF022_08100).
(2) 5-Phosphoribosylamine => 5'-Phosphoribosylglycinamide. ATP + 5-Phosphoribosylamine + Glycine <=> ADP + Orthophosphate + 5'-Phosphoribosylglycinamide (R04144, EC 6.3.4.13). Catalysed by phosphoribosylamine---glycine ligase: purD (PKF022_12810).
(3) 5'-Phosphoribosylglycinamide => 5'-Phosphoribosyl-N-formylglycinamide. 10-Formyltetrahydrofolate + 5'-Phosphoribosylglycinamide <=> Tetrahydrofolate + 5'-Phosphoribosyl-N-formylglycinamide (R04325, EC 2.1.2.2). Catalysed by phosphoribosylglycinamide formyltransferase 1: purN (PKF022_15510).
(4) 5'-Phosphoribosyl-N-formylglycinamide => 2-(Formamido)-N1-(5'-phosphoribosyl)acetamidine. ATP + 5'-Phosphoribosyl-N-formylglycinamide + L-Glutamine + H2O <=> ADP + Orthophosphate + 2-(Formamido)-N1-(5'-phosphoribosyl)acetamidine + L-Glutamate (R04463, EC 6.3.5.3). Catalysed by phosphoribosylformylglycinamidine synthase: purL (PKF022_09560).
(5) 2-(Formamido)-N1-(5'-phosphoribosyl)acetamidine => Aminoimidazole ribotide. ATP + 2-(Formamido)-N1-(5'-phosphoribosyl)acetamidine <=> ADP + Orthophosphate + Aminoimidazole ribotide (R04208, EC 6.3.3.1). Catalysed by phosphoribosylformylglycinamidine cyclo-ligase: purM (PKF022_15720).
(6) Aminoimidazole ribotide => 5-Carboxyamino-1-(5-phospho-D-ribosyl)imidazole. ATP + Aminoimidazole ribotide + HCO3- <=> ADP + Orthophosphate + 5-Carboxyamino-1-(5-phospho-D-ribosyl)imidazole (R07404, EC 6.3.4.18). Catalysed by 5-(carboxyamino)imidazole ribonucleotide synthase: purK (PKF022_16210).
(7) 5-Carboxyamino-1-(5-phospho-D-ribosyl)imidazole <=> 1-(5-Phospho-D-ribosyl)-5-amino-4-imidazolecarboxylate (R07405, EC 5.4.99.18). Catalysed by 5-(carboxyamino)imidazole ribonucleotide mutase: purE (PKF022_16220).
(8) 1-(5-Phospho-D-ribosyl)-5-amino-4-imidazolecarboxylate <=> 1-(5'-Phosphoribosyl)-5-amino-4-(N-succinocarboxamide)-imidazole. ATP + 1-(5-Phospho-D-ribosyl)-5-amino-4-imidazolecarboxylate + L-Aspartate <=> ADP + Orthophosphate + 1-(5'-Phosphoribosyl)-5-amino-4-(N-succinocarboxamide)-imidazole (R04591, EC 6.3.2.6). Catalysed by phosphoribosylaminoimidazole-succinocarboxamide synthase: purC (PKF022_16230).
(9) 1-(5'-Phosphoribosyl)-5-amino-4-(N-succinocarboxamide)-imidazole <=> 1-(5'-Phosphoribosyl)-5-amino-4-imidazolecarboxamide. 1-(5'-Phosphoribosyl)-5-amino-4-(N-succinocarboxamide)-imidazole <=> Fumarate + 1-(5'-Phosphoribosyl)-5-amino-4-imidazolecarboxamide (R04559, EC 4.3.2.2). Catalysed by adenylosuccinate lyase: purB (PKF022_16050).
(10) 1-(5'-Phosphoribosyl)-5-amino-4-imidazolecarboxamide => 1-(5'-Phosphoribosyl)-5-formamido-4-imidazolecarboxamide. 10-Formyltetrahydrofolate + 1-(5'-Phosphoribosyl)-5-amino-4-imidazolecarboxamide <=> Tetrahydrofolate + 1-(5'-Phosphoribosyl)-5-formamido-4-imidazolecarboxamide (R04560, EC 2.1.2.3). Catalysed by phosphoribosylaminoimidazolecarboxamide formyltransferase / IMP cyclohydrolase: purH (PKF022_16770).
(11) 1-(5'-Phosphoribosyl)-5-formamido-4-imidazolecarboxamide <=> IMP. IMP + H2O <=> 1-(5'-Phosphoribosyl)-5-formamido-4-imidazolecarboxamide (R01127, EC 3.5.4.10). Catalysed by phosphoribosylaminoimidazolecarboxamide formyltransferase / IMP cyclohydrolase: purH.

Adenine ribonucleotide biosynthesis, IMP => ADP,ATP (module M00049, complete in this genome):
(1) IMP => N6-(1,2-Dicarboxyethyl)-AMP. GTP + IMP + L-Aspartate <=> GDP + Orthophosphate + N6-(1,2-Dicarboxyethyl)-AMP (R01135, EC 6.3.4.4). Catalysed by adenylosuccinate synthase: purA (PKF022_07360).
(2) N6-(1,2-Dicarboxyethyl)-AMP => AMP. N6-(1,2-Dicarboxyethyl)-AMP <=> Fumarate + AMP (R01083, EC 4.3.2.2). Catalysed by adenylosuccinate lyase: purB.
(3) AMP <=> ADP. ATP + AMP <=> 2 ADP (R00127, EC 2.7.4.3). Catalysed by adenylate kinase: adk (PKF022_02920).
(4) ADP <=> ATP. ATP + NDP <=> ADP + Nucleoside triphosphate (R00331, EC 2.7.4.6). Catalysed by nucleoside-diphosphate kinase: ndk (PKF022_07240).

Deoxyribonucleotide biosynthesis, ADP/GDP/CDP/UDP => dATP/dGTP/dCTP/dUTP (module M00053, complete in this genome):
(1) ADP => dADP. dADP + Thioredoxin disulfide + H2O <=> Thioredoxin + ADP (R02017, EC 1.17.4.1). Catalysed by ribonucleoside-diphosphate reductase alpha chain: nrdA (PKF022_02100); ribonucleoside-diphosphate reductase beta chain: nrdB (PKF022_02110).
(2) dADP <=> dATP. ATP + dADP <=> ADP + dATP (R01137, EC 2.7.4.6). Catalysed by nucleoside-diphosphate kinase: ndk.
(3) New starting compound: GDP => dGDP. dGDP + Thioredoxin disulfide + H2O <=> GDP + Thioredoxin (R02019, EC 1.17.4.1). Catalysed by ribonucleoside-diphosphate reductase alpha chain: nrdA; ribonucleoside-diphosphate reductase beta chain: nrdB.
(4) dGDP <=> dGTP. ATP + dGDP <=> ADP + dGTP (R01857, EC 2.7.4.6). Catalysed by nucleoside-diphosphate kinase: ndk.
(5) New starting compound: CDP => dCDP. dCDP + Thioredoxin disulfide + H2O <=> Thioredoxin + CDP (R02024, EC 1.17.4.1). Catalysed by ribonucleoside-diphosphate reductase alpha chain: nrdA; ribonucleoside-diphosphate reductase beta chain: nrdB.
(6) dCDP => dCTP. ATP + dCDP <=> ADP + dCTP (R02326, EC 2.7.4.6). Catalysed by nucleoside-diphosphate kinase: ndk.
(7) New starting compound: UDP => dUDP. dUDP + Thioredoxin disulfide + H2O <=> Thioredoxin + UDP (R02018, EC 1.17.4.1). Catalysed by ribonucleoside-diphosphate reductase alpha chain: nrdA; ribonucleoside-diphosphate reductase beta chain: nrdB.
(8) dUDP => dUTP. ATP + dUDP <=> ADP + dUTP (R02331, EC 2.7.4.6). Catalysed by nucleoside-diphosphate kinase: ndk.

Guanine ribonucleotide biosynthesis, IMP => GDP,GTP (module M00050, partly present):
(1) IMP => Xanthosine 5'-phosphate. Reaction R01130.
(2) Xanthosine 5'-phosphate => GMP. ATP + Xanthosine 5'-phosphate + Ammonia <=> AMP + Diphosphate + GMP (R01230, EC 6.3.5.2). Catalysed by GMP synthase (glutamine-hydrolysing): guaA (PKF022_05950). Alternatively: ATP + Xanthosine 5'-phosphate + L-Glutamine + H2O <=> AMP + Diphosphate + GMP + L-Glutamate (R01231, EC 6.3.5.2). Catalysed by GMP synthase (glutamine-hydrolysing): guaA.
(3) GMP <=> GDP. ATP + GMP <=> ADP + GDP (R00332, EC 2.7.4.8). Catalysed by guanylate kinase: gmk (PKF022_10650).
(4) GDP <=> GTP. ATP + GDP <=> ADP + GTP (R00330, EC 2.7.4.6). Catalysed by nucleoside-diphosphate kinase: ndk.

Adenine ribonucleotide degradation, AMP => Urate (module M00958, partly present):
(1) AMP => IMP. Reaction R00181.
(2) IMP => Inosine. IMP + H2O <=> Inosine + Orthophosphate (R01126, EC 3.1.3.5). Catalysed by 5'/3'-nucleotidase: surE (PKF022_07180).
(3) From the substrate of step 1: AMP => Adenosine. AMP + H2O <=> Adenosine + Orthophosphate (R00183, EC 3.1.3.5). Catalysed by 5'/3'-nucleotidase: surE.
(4) Adenosine => Inosine. Adenosine + H2O <=> Inosine + Ammonia (R01560, EC 3.5.4.4). Catalysed by purine-nucleoside/S-methyl-5'-thioadenosine phosphorylase / adenosine deaminase: PKF022_09390.
(5) Inosine <=> Hypoxanthine. Inosine + Orthophosphate <=> Hypoxanthine + alpha-D-Ribose 1-phosphate (R01863, EC 2.4.2.1). Catalysed by purine-nucleoside/S-methyl-5'-thioadenosine phosphorylase / adenosine deaminase: PKF022_09390.
(6) Hypoxanthine => Xanthine. Reaction R01768 or R01769.
(7) Xanthine => Urate. Reaction R02103 or R02107.

Guanine ribonucleotide degradation, GMP => Urate (module M00959, partly present):
(1) GMP => Guanosine. GMP + H2O <=> Guanosine + Orthophosphate (R01227, EC 3.1.3.5). Catalysed by 5'/3'-nucleotidase: surE.
(2) Guanosine <=> Guanine. Guanosine + Orthophosphate <=> Guanine + alpha-D-Ribose 1-phosphate (R02147, EC 2.4.2.1). Catalysed by purine-nucleoside/S-methyl-5'-thioadenosine phosphorylase / adenosine deaminase: PKF022_09390.
(3) Guanine => Xanthine. Reaction R01676.
(4) Xanthine => Urate. Reaction R02103 or R02107.

Further reactions:
* D-Ribose 5-phosphate => 5-Phospho-alpha-D-ribose 1-diphosphate. ATP + D-Ribose 5-phosphate <=> AMP + 5-Phospho-alpha-D-ribose 1-diphosphate (R01049, EC 2.7.6.1). Catalysed by ribose-phosphate pyrophosphokinase: prsA (PKF022_17200).
* 1-(5'-Phosphoribosyl)-5-amino-4-imidazolecarboxamide <=> 5-Amino-4-imidazolecarboxyamide. 1-(5'-Phosphoribosyl)-5-amino-4-imidazolecarboxamide + Diphosphate <=> 5-Amino-4-imidazolecarboxyamide + 5-Phospho-alpha-D-ribose 1-diphosphate (R04378, EC 2.4.2.7). Catalysed by adenine phosphoribosyltransferase: apt (PKF022_09010).
* dAMP <=> dADP. ATP + dAMP <=> ADP + dADP (R01547, EC 2.7.4.3). Catalysed by adenylate kinase: adk.
* dAMP <=> Deoxyadenosine. dAMP + H2O <=> Deoxyadenosine + Orthophosphate (R02088, EC 3.1.3.5). Catalysed by 5'/3'-nucleotidase: surE.
* AMP <=> Adenine. AMP + Diphosphate <=> Adenine + 5-Phospho-alpha-D-ribose 1-diphosphate (R00190, EC 2.4.2.7). Catalysed by adenine phosphoribosyltransferase: apt.
* Adenosine <=> Adenine. Adenosine + Orthophosphate <=> Adenine + alpha-D-Ribose 1-phosphate (R01561, EC 2.4.2.1). Catalysed by purine-nucleoside/S-methyl-5'-thioadenosine phosphorylase / adenosine deaminase: PKF022_09390.
* Xanthosine 5'-phosphate => Xanthosine. Xanthosine 5'-phosphate + H2O <=> Xanthosine + Orthophosphate (R02719, EC 3.1.3.5). Catalysed by 5'/3'-nucleotidase: surE.
* P1,P4-Bis(5'-adenosyl)tetraphosphate => ADP. P1,P4-Bis(5'-adenosyl)tetraphosphate + H2O <=> 2 ADP (R00125, EC 3.6.1.41). Catalysed by bis(5'-nucleosyl)-tetraphosphatase (symmetrical): apaH (PKF022_02460).
* dGMP <=> Deoxyguanosine. dGMP + H2O <=> Deoxyguanosine + Orthophosphate (R01968, EC 3.1.3.5). Catalysed by 5'/3'-nucleotidase: surE.
* dGMP <=> dGDP. ATP + dGMP <=> ADP + dGDP (R02090, EC 2.7.4.8). Catalysed by guanylate kinase: gmk.
* N6-Succino-2-amino-2'-deoxyadenylate => dZMP. N6-Succino-2-amino-2'-deoxyadenylate <=> dZMP + Fumarate (R12851, EC 4.3.2.2). Catalysed by adenylosuccinate lyase: purB.
* dZMP => dZDP. dZMP + ATP <=> dZDP + ADP (R12852, EC 2.7.4.8). Catalysed by guanylate kinase: gmk.
* dZDP => dZTP. dZDP + ATP <=> dZTP + ADP (R12853, EC 2.7.4.6). Catalysed by nucleoside-diphosphate kinase: ndk.
* GTP => Guanosine 3'-diphosphate 5'-triphosphate. ATP + GTP <=> AMP + Guanosine 3'-diphosphate 5'-triphosphate (R00429, EC 2.7.6.5). Catalysed by GTP pyrophosphokinase: relA (PKF022_08530).
* IDP <=> ITP. ATP + IDP <=> ADP + ITP (R00722, EC 2.7.4.6). Catalysed by nucleoside-diphosphate kinase: ndk.
* alpha-D-Ribose 1-phosphate <=> D-Ribose 5-phosphate (R01057, EC 5.4.2.2). Catalysed by phosphomannomutase / phosphoglucomutase: pgm (PKF022_10780).
* dIDP <=> dITP. ATP + dIDP <=> ADP + dITP (R03530, EC 2.7.4.6). Catalysed by nucleoside-diphosphate kinase: ndk.
* 3'-AMP => Adenosine. 3'-AMP + H2O <=> Adenosine + Orthophosphate (R01562, EC 3.1.3.6). Catalysed by 5'/3'-nucleotidase: surE.
* Guanosine 3'-phosphate => Guanosine. Guanosine 3'-phosphate + H2O <=> Guanosine + Orthophosphate (R02148, EC 3.1.3.6). Catalysed by 5'/3'-nucleotidase: surE.

Modules complete in this genome:
* De novo purine biosynthesis, PRPP + glutamine => IMP (M00048)
* Adenine ribonucleotide biosynthesis, IMP => ADP,ATP (M00049)
* Deoxyribonucleotide biosynthesis, ADP/GDP/CDP/UDP => dATP/dGTP/dCTP/dUTP (M00053)
* PRPP biosynthesis, ribose-5P => PRPP (M00005)
